Cardiolipin Biosynthesis CL(15:0/i-20:0/23:0/25:0) (SMP0205550)

Organism: Homo sapiens
Category: Metabolite Pathway / Metabolic

Summary:
Cardiolipin (CL) is an important component of the inner mitochondrial membrane where it constitutes about 20% of the total lipid composition. It is essential for the optimal function of numerous enzymes that are involved in mitochondrial energy metabolism (Wikipedia). Cardiolipin biosynthesis occurs mainly in the mitochondria, but there also exists an alternative synthesis route for CDP-diacylglycerol that takes place in the endoplasmic reticulum. This second route may supplement this pathway. All membrane-localized enzymes are coloured dark green in the image. First, dihydroxyacetone phosphate (or glycerone phosphate) from glycolysis is used by the cytosolic enzyme glycerol-3-phosphate dehydrogenase [NAD(+)] to synthesize sn-glycerol 3-phosphate. Second, the mitochondrial outer membrane enzyme glycerol-3-phosphate acyltransferase esterifies an acyl-group to the sn-1 position of sn-glycerol 3-phosphate to form 1-acyl-sn-glycerol 3-phosphate (lysophosphatidic acid or LPA). Third, the enzyme 1-acyl-sn-glycerol-3-phosphate acyltransferase converts LPA into phosphatidic acid (PA or 1,2-diacyl-sn-glycerol 3-phosphate) by esterifying an acyl-group to the sn-2 position of the glycerol backbone. PA is then transferred to the inner mitochondrial membrane to continue cardiolipin synthesis. Fourth, magnesium-dependent phosphatidate cytidylyltransferase catalyzes the conversion of PA into CDP-diacylglycerol. Fifth, CDP-diacylglycerol--glycerol-3-phosphate 3-phosphatidyltransferase synthesizes phosphatidylglycerophosphate (PGP). Sixth, phosphatidylglycerophosphatase and protein-tyrosine phosphatase dephosphorylates PGP to form phosphatidylglycerol (PG). Last, cardiolipin synthase catalyzes the synthesis of cardiolipin by transferring a phosphatidyl group from a second CDP-diacylglycerol to PG. It requires a divalent metal cation cofactor.

References:
PMID 16678169, PMID 21173190, PMID 22409430, PMID 18238778, PMID 16460752, PMID 24549054, PMID 7772607, PMID 14702039, PMID 17974005